A KEGG organism pathway
Organism: Paenibacillus polymyxa SC2 (Prokaryotes > Bacteria > Bacilli > Paenibacillus)
Projected from a reference pathway through KEGG orthologs, so not all of it need apply to this organism.

Reactions:
Chloroacetic acid => Glycolate. Chloroacetic acid + H2O <=> Glycolate + Hydrochloric acid (R05287, EC 3.8.1.2). Catalysed by 2-haloacid dehalogenase: yfnB (PPSC2_02730), yjjG (PPSC2_12005).
4-Chlorocatechol => 5-Chloro-2-hydroxymuconic semialdehyde. 4-Chlorocatechol + Oxygen <=> 5-Chloro-2-hydroxymuconic semialdehyde (R05406, EC 1.13.11.2). Catalysed by catechol 2,3-dioxygenase: yfiE (PPSC2_13095).

The pathway described above: Chlorocyclohexane and chlorobenzene degradation - Paenibacillus polymyxa SC2
KEGG pathway ppm00361
Class: Metabolism > Xenobiotics biodegradation and metabolism
